# Cardiolipin Biosynthesis CL(a-13:0/18:2(9Z,11Z)/a-17:0/i-12:0)[rac] (SMP0406466)

Organism: Mus musculus
Category: Metabolite Pathway / Metabolic

## Description
Cardiolipin (CL) is an important component of the inner mitochondrial membrane where it constitutes about 20% of the total lipid composition. It is essential for the optimal function of numerous enzymes that are involved in mitochondrial energy metabolism (Wikipedia). Cardiolipin biosynthesis occurs mainly in the mitochondria, but there also exists an alternative synthesis route for CDP-diacylglycerol that takes place in the endoplasmic reticulum. This second route may supplement this pathway. All membrane-localized enzymes are coloured dark green in the image. First, dihydroxyacetone phosphate (or glycerone phosphate) from glycolysis is used by the cytosolic enzyme glycerol-3-phosphate dehydrogenase [NAD(+)] to synthesize sn-glycerol 3-phosphate. Second, the mitochondrial outer membrane enzyme glycerol-3-phosphate acyltransferase esterifies an acyl-group to the sn-1 position of sn-glycerol 3-phosphate to form 1-acyl-sn-glycerol 3-phosphate (lysophosphatidic acid or LPA). Third, the enzyme 1-acyl-sn-glycerol-3-phosphate acyltransferase converts LPA into phosphatidic acid (PA or 1,2-diacyl-sn-glycerol 3-phosphate) by esterifying an acyl-group to the sn-2 position of the glycerol backbone. PA is then transferred to the inner mitochondrial membrane to continue cardiolipin synthesis. Fourth, magnesium-dependent phosphatidate cytidylyltransferase catalyzes the conversion of PA into CDP-diacylglycerol. Fifth, CDP-diacylglycerol--glycerol-3-phosphate 3-phosphatidyltransferase synthesizes phosphatidylglycerophosphate (PGP). Sixth, phosphatidylglycerophosphatase and protein-tyrosine phosphatase dephosphorylates PGP to form phosphatidylglycerol (PG). Last, cardiolipin synthase catalyzes the synthesis of cardiolipin by transferring a phosphatidyl group from a second CDP-diacylglycerol to PG. It requires a divalent metal cation cofactor.

## Reactions among these elements
1. Dihydroxyacetone phosphate + NADH => Glycerol 3-phosphate + NAD; catalysed by Glycerol-3-phosphate dehydrogenase [NAD(+)], cytoplasmic (Gpd1)
2. Anteisotridecanoyl-CoA + Glycerol 3-phosphate => Coenzyme A + LysoPA(a-13:0/0:0); catalysed by Glycerol-3-phosphate acyltransferase
3. LysoPA(a-13:0/0:0) + (9Z,11Z)-Octadecadienoyl-CoA => PA(a-13:0/18:2(9Z,11Z)) + Coenzyme A; catalysed by 1-Acyl-sn-glycerol-3-phosphate acyltransferase epsilon
4. Cytidine triphosphate + PA(a-13:0/18:2(9Z,11Z)) => Pyrophosphate + CDP-DG(a-13:0/18:2(9Z,11Z)); catalysed by Phosphatidate cytidylyltransferase 2
5. CDP-DG(a-13:0/18:2(9Z,11Z)) + Glycerol 3-phosphate => PGP(a-13:0/18:2(9Z,11Z)) + Cytidine monophosphate; catalysed by CDP-diacylglycerol--glycerol-3-phosphate 3-phosphatidyltransferase, mitochondrial

## Proteins
Glycerol-3-phosphate dehydrogenase [NAD(+)], cytoplasmic (Gpd1, P13707); Glycerol-3-phosphate dehydrogenase [NAD(+)], cytoplasmic (Gpd1, Q5DTS5); 1-Acyl-sn-glycerol-3-phosphate acyltransferase epsilon (Agpat5, Q9D1E8); 1-acyl-sn-glycerol-3-phosphate acyltransferase epsilon (Agpat5, Q8CGN6); Phosphatidate cytidylyltransferase 2 (Cds2, Q99L43); Phosphatidate cytidylyltransferase 2 (Cds2, Q6NSU1); CDP-diacylglycerol--glycerol-3-phosphate 3-phosphatidyltransferase, mitochondrial (Pgs1, Q8BHF7); CDP-diacylglycerol--glycerol-3-phosphate 3-phosphatidyltransferase, mitochondrial (Pgs1, Q8R4R7); Phosphatidylglycerophosphatase and protein-tyrosine phosphatase 1 (Ptpmt1, Q66GT5); Phosphatidylglycerophosphatase and protein-tyrosine phosphatase 1 (Ptpmt1, Q9D622); Glycerol-3-phosphate acyltransferase; Cardiolipin synthase

## Genes in the diagram
Gpam, Crls1

## Metabolites
(9Z,11Z)-Octadecadienoyl-CoA; Anteisotridecanoyl-CoA; CDP-DG(a-13:0/18:2(9Z,11Z)); CDP-DG(a-17:0/i-12:0); Coenzyme A; Cytidine monophosphate; Cytidine triphosphate; Dihydroxyacetone phosphate; Glycerol 3-phosphate; Hydrogen Ion; LysoPA(a-13:0/0:0); NAD; NADH; PA(a-13:0/18:2(9Z,11Z)); PG(16:0/16:0); PGP(a-13:0/18:2(9Z,11Z)); Phosphate; Pyrophosphate; Water

## References
PMID 3027100, PMID 3755721, PMID 3015943, PMID 1721057, PMID 16682971, PMID 16141072